One subsystem of AGORA2 Clostridium sp MSTE9, a genome-scale metabolic model of Clostridium sp MSTE9, version 2.01: 8 reactions and 13 genes.

- 5-amino-1-(5-phospho-D-ribosyl)imidazole + H2O => 4-Amino-5-hydroxymethyl-2-methylpyrimidine + glycolaldehyde + 0.5 O2 + phosphate in the cytosol. 4-amino-5-hydroxymethyl-2-methylpyrimidine synthetase, encoded by HMPREF1141_RS13695.
- 4-Amino-5-hydroxymethyl-2-methylpyrimidine + ATP => 4-Amino-2-methyl-5-phosphomethylpyrimidine + ADP + H+ in the cytosol. hydroxymethylpyrimidine kinase (ATP) (EC 2.7.1.49), encoded by HMPREF1141_RS13690.
- 4-Amino-2-methyl-5-phosphomethylpyrimidine + ATP => 2-Methyl-4-amino-5-hydroxymethylpyrimidine diphosphate + ADP in the cytosol. phosphomethylpyrimidine kinase (EC 2.7.4.7), encoded by HMPREF1141_RS13690.
- 2-Methyl-4-amino-5-hydroxymethylpyrimidine diphosphate + 4-Methyl-5-(2-phosphoethyl)-thiazole + H+ => Diphosphate + Thiamin monophosphate in the cytosol. thiamine-phosphate diphosphorylase (EC 2.5.1.3), encoded by HMPREF1141_RS11345 or HMPREF1141_RS13705.
- 5-amino-1-(5-phospho-D-ribosyl)imidazole + H2O + NAD+ => 4-Amino-2-methyl-5-phosphomethylpyrimidine + 2 Formate + 3 H+ + NADH in the cytosol. 4-amino-2-methyl-5-phosphomethylpyrimidine synthetase, no gene assigned.
- 4-Methyl-5-(2-hydroxyethyl)-thiazole + ATP => 4-Methyl-5-(2-phosphoethyl)-thiazole + ADP + H+ in the cytosol. hydroxyethylthiazole kinase (EC 2.7.1.50), encoded by HMPREF1141_RS13700 or HMPREF1141_RS11350.
- ATP + L-cysteine + 1-deoxy-D-xylulose 5-phosphate + L-tyrosine => 4-Hydroxy-benzyl alcohol + 4-Methyl-5-(2-phosphoethyl)-thiazole + L-alanine + AMP + CO2 + H2O + H+ + Diphosphate in the cytosol. thiazole phosphate synthesis, encoded by unknown gene and (HMPREF1141_RS05120 or HMPREF1141_RS14145 or HMPREF1141_RS15470) and unknown gene and (HMPREF1141_RS16530 or HMPREF1141_RS16650) and HMPREF1141_RS16525 and unknown gene.
- ATP + Thiamin => AMP + H+ + Thiamine diphosphate in the cytosol. Thiamin Pyrophosphokinase (Ec 2.7.6.2), encoded by HMPREF1141_RS10600.

Subsystem: Thiamine metabolism